Psychrobacter_sp_S23_bc19_testmultiplegenomes (TheMEMOLab/SalmonMicrobialGenomeAtlas_SMGA): superpathway of chorismate metabolism
Organism: an organism or community that the file does not name
4 reactions and 3 genes.
The model file names no subsystems; reactions are grouped by the subsystem or pathway that their identifiers have in BiGG, VMH, KEGG or MetaCyc, so a group may be only a fragment of its pathway.

reaction | equation | compartment | EC | gene rule | PMID
GTP 7 8 8 9 dihydrolase | H2O + GTP => H+ + Formate + 2-Amino-4-hydroxy-6-(erythro-1,2,3-trihydroxypropyl)dihydropteridine triphosphate | cytosol | 3.5.4.16 | Psychrobacter_sp._S23_bc19__testmultiplegenomes.RAST.CDS.1414 | -
1 4 dihydroxy 2 naphthoate octaprenyltransferase | 1,4-Dihydroxy-2-naphthoate + All-trans-Octaprenyl diphosphate => Diphosphate + CO2 + 2-Demethylmenaquinol 8 | cytosol | 2.5.1.74 | unknown gene | -
5 demethylubiquinone 8 methyltransferase | S-Adenosyl-L-methionine + 2-Octaprenyl-3-methyl-5-hydroxy-6-methoxy-1,4-benzoquinol <=> H+ + S-Adenosyl-L-homocysteine + Ubiquinol-8 | cytosol | 2.1.1.64 | Psychrobacter_sp._S23_bc19__testmultiplegenomes.RAST.CDS.2686 | -
2 OCTAPRENYL METHOXY BENZOQ METH RXNc | S-Adenosyl-L-methionine + 2-Octaprenyl-6-methoxy-1,4-benzoquinol <=> H+ + S-Adenosyl-L-homocysteine + 2-Octaprenyl-3-methyl-6-methoxy- 1,4-benzoquinol | cytosol | 2.1.1.201 | Psychrobacter_sp._S23_bc19__testmultiplegenomes.RAST.CDS.1853 | -